Thiamine metabolism in an organism or community that the file does not name
Subsystem of Shewanella_sp_NWS_MAG_00001_testmultiplegenomes (TheMEMOLab/SalmonMicrobialGenomeAtlas_SMGA), a genome-scale metabolic model of an organism or community that the file does not name. It holds 9 reactions and 9 genes.
The model file names no subsystems; reactions are grouped by the subsystem or pathway that their identifiers have in BiGG, VMH, KEGG or MetaCyc, so a group may be only a fragment of its pathway.

1. Thiamin hydrolase, EC 3.5.99.2
   H2O + Thiamin → H+ + 4-Amino-5-hydroxymethyl-2-methylpyrimidine + 4-Methyl-5-(2-hydroxyethyl)-thiazole  (cytosol)
   Genes: Shewanella_sp._NWS_MAG_00001__testmultiplegenomes.RAST.CDS.1406

2. ATP 4 amino 5 hydroxymethyl 2 methylpyrimidine 5 phosphotransferase, EC 2.7.1.49
   ATP + 4-Amino-5-hydroxymethyl-2-methylpyrimidine → H+ + ADP + 4-Amino-2-methyl-5-phosphomethylpyrimidine  (cytosol)
   Genes: Shewanella_sp._NWS_MAG_00001__testmultiplegenomes.RAST.CDS.1402

3. ATP 4 amino 2 methyl 5 phosphomethylpyrimidine phosphotransferase, EC 2.7.4.7
   ATP + H+ + 4-Amino-2-methyl-5-phosphomethylpyrimidine → ADP + 2-Methyl-4-amino-5-hydroxymethylpyrimidine diphosphate  (cytosol)
   Genes: Shewanella_sp._NWS_MAG_00001__testmultiplegenomes.RAST.CDS.1402

4. 2 methyl 4 amino 5 hydroxymethylpyrimidine diphosphate 4 methyl 5 2 phosphoethyl thiazole 2 methyl 4 aminopyridine 5 methenyltransferase, EC 2.5.1.3
   4-Methyl-5-(2-phosphoethyl)-thiazole + 2-Methyl-4-amino-5-hydroxymethylpyrimidine diphosphate → Diphosphate + Thiamin monophosphate  (cytosol)
   Genes: Shewanella_sp._NWS_MAG_00001__testmultiplegenomes.RAST.CDS.714 or Shewanella_sp._NWS_MAG_00001__testmultiplegenomes.RAST.CDS.1408

5. ATP thiamin phosphate phosphotransferase, EC 2.7.4.16
   ATP + H+ + Thiamin monophosphate → ADP + Thiamine diphosphate  (cytosol)
   Genes: Shewanella_sp._NWS_MAG_00001__testmultiplegenomes.RAST.CDS.3256

6. thiamine phosphate diphosphorylase, EC 2.5.1.3
   2 H+ + 2-Methyl-4-amino-5-hydroxymethylpyrimidine diphosphate + 2-(2-Carboxy-4-methylthiazol-5-yl)ethyl phosphate → Diphosphate + CO2 + Thiamin monophosphate  (cytosol)
   Genes: Shewanella_sp._NWS_MAG_00001__testmultiplegenomes.RAST.CDS.714 or Shewanella_sp._NWS_MAG_00001__testmultiplegenomes.RAST.CDS.1408

7. thiC gene name, EC 4.1.99.17
   S-Adenosyl-L-methionine + 5-amino-1-(5-phospho-D-ribosyl)imidazole ⇌ H+ + L-Methionine + Formate + 4-Amino-2-methyl-5-phosphomethylpyrimidine + 5'-Deoxyadenosine + Carbon monoxide  (cytosol)
   Genes: Shewanella_sp._NWS_MAG_00001__testmultiplegenomes.RAST.CDS.2485 or Shewanella_sp._NWS_MAG_00001__testmultiplegenomes.RAST.CDS.713

8. ATP 4 methyl 5 2 hydroxyethyl thiazole 2 phosphotransferase, EC 2.7.1.50
   ATP + 4-Methyl-5-(2-hydroxyethyl)-thiazole → H+ + ADP + 4-Methyl-5-(2-phosphoethyl)-thiazole  (cytosol)
   Genes: Shewanella_sp._NWS_MAG_00001__testmultiplegenomes.RAST.CDS.1407

9. 1 Deoxy D xylulose 5 phosphate pyruvate lyase carboxylating, EC 2.2.1.7
   H+ + Pyruvate + Glyceraldehyde 3-phosphate → CO2 + 1-deoxy-D-xylulose 5-phosphate  (cytosol)
   Genes: Shewanella_sp._NWS_MAG_00001__testmultiplegenomes.RAST.CDS.501